Pathway: Pentose and glucuronate interconversions - Streptococcus gallolyticus subsp. gallolyticus ATCC BAA-2069
KEGG pathway sgg00040
Organism: Streptococcus gallolyticus subsp. gallolyticus ATCC BAA-2069 (Prokaryotes > Bacteria > Bacilli > Streptococcus)
Projected from a reference pathway through KEGG orthologs, so not all of it need apply to this organism.
Only part of this genome's gene assignments is listed here.
Class: Metabolism > Carbohydrate metabolism

## Reactions
- D-Glucose 1-phosphate => UDP-glucose. UTP + D-Glucose 1-phosphate <=> Diphosphate + UDP-glucose (R00289, EC 2.7.7.9). Catalysed by UTP--glucose-1-phosphate uridylyltransferase: galU (SGGBAA2069_c20890).
- 3-Dehydro-L-gulonate 6-phosphate => L-Xylulose 5-phosphate. 3-Dehydro-L-gulonate 6-phosphate + H+ <=> L-Xylulose 5-phosphate + CO2 (R07125, EC 4.1.1.85). Catalysed by 3-dehydro-L-gulonate-6-phosphate decarboxylase: ulaD (SGGBAA2069_c21220).
- L-Ribulose 5-phosphate <=> D-Xylulose 5-phosphate (R05850, EC 5.1.3.4). Catalysed by L-ribulose-5-phosphate 4-epimerase: araD (SGGBAA2069_c21200).
